AGORA 1.03 Bacteroides uniformis ATCC 8492: Glutamate metabolism
Organism: Bacteroides uniformis ATCC 8492
8 reactions and 12 genes.

1. glutamate racemase, EC 5.1.1.3
   D-Glutamate <-> L-glutamate(1-)  (cytosol)
   Genes: 411479.10.peg.735

2. Glutamine Synthetase, EC 6.3.1.2
   ATP + L-glutamate(1-) + Ammonium -> ADP + L-glutamine + proton + hydrogenphosphate  (cytosol)
   Genes: 411479.10.peg.1979 or 411479.10.peg.3885 or 411479.10.peg.4108

3. glutaminase, EC 1.4.1.13, 1.4.7.1, 3.5.1.2
   L-glutamine + Water -> L-glutamate(1-) + Ammonium  (cytosol)
   Genes: 411479.10.peg.3709

4. Glutamate Decarboxylase, EC 4.1.1.15
   L-glutamate(1-) + proton -> 4-Aminobutanoate + carbon dioxide  (cytosol)
   Genes: 411479.1.peg.3708

5. glutamate dehydrogenase (NAD), EC 1.4.1.2, 1.4.1.3, 1.4.1.4
   L-glutamate(1-) + Water + Nicotinamide adenine dinucleotide -> 2-Oxoglutarate + proton + Nicotinamide adenine dinucleotide - reduced + Ammonium  (cytosol)
   Genes: 411479.10.peg.1726 or 411479.10.peg.1745

6. glutamate dehydrogenase (NADP), EC 1.4.1.13, 1.4.1.3, 1.4.1.4
   L-glutamate(1-) + Water + Nicotinamide adenine dinucleotide phosphate <-> 2-Oxoglutarate + proton + Nicotinamide adenine dinucleotide phosphate - reduced + Ammonium  (cytosol)
   Genes: 411479.10.peg.1726 or 411479.10.peg.1745

7. L-Glutamate:NADP+ oxidoreductase (transaminating)
   2 L-glutamate(1-) + Nicotinamide adenine dinucleotide phosphate <-> 2-Oxoglutarate + L-glutamine + proton + Nicotinamide adenine dinucleotide phosphate - reduced  (cytosol)
   Genes: 411479.1.peg.2017 and 411479.1.peg.2018

8. glutamate synthase (NADPH), EC 1.4.1.13
   2-Oxoglutarate + L-glutamine + proton + Nicotinamide adenine dinucleotide phosphate - reduced -> 2 L-glutamate(1-) + Nicotinamide adenine dinucleotide phosphate  (cytosol)
   Genes: 411479.10.peg.2017 and 411479.10.peg.2018